Fatty acid synthesis in Pediococcus acidilactici 7_4
Subsystem of AGORA 1.03 Pediococcus acidilactici 7_4, a genome-scale metabolic model of Pediococcus acidilactici 7_4. It holds 106 reactions and 8 genes.

1. 2-methylpropionyl-ACPmalonyl-[acyl-carrier-protein] C-acyltransferase (decarboxylating) (3OAS2M3)
   2-methylpropionyl-ACP,isobutyryl-ACP + H+ + Malonyl-[acyl-carrier protein] => 4-methyl-3-oxo-pentanoyl-ACP + acyl carrier protein + CO2  (cytosol)
   Genes: 563194.3.peg.1475 and 563194.3.peg.558 and 563194.3.peg.562

2. 4-methyl-3-oxo-pentanoyl-ACPNADP+ oxidoreductase (3OAR4M5)
   4-methyl-3-oxo-pentanoyl-ACP + H+ + NADPH <=> 4-methyl-3-hydroxy-pentanoyl-ACP + NADP+  (cytosol)
   Genes: 563194.3.peg.505 or 563194.3.peg.559

3. 4-methyl-3-hydroxy-pentanoyl-ACP hydro-lyase (3HAD4M5)
   4-methyl-3-hydroxy-pentanoyl-ACP => 4-methyl-trans-pent-2-enoyl-ACP + H2O  (cytosol)
   Genes: 563194.3.peg.556 or 563194.3.peg.563

4. 4-methyl-trans-pent-2-enoyl-ACPNAD+ oxidoreductase (A-specific) (EAR4M5x)
   4-methyl-trans-pent-2-enoyl-ACP + H+ + NADH => 4-methyl-pentanoyl-ACP + NAD+  (cytosol)
   Genes: 563194.3.peg.552

5. 4-methyl-pentanoyl-ACPmalonyl-[acyl-carrier-protein] C-acyltransferase (decarboxylating) (3OAS4M5)
   4-methyl-pentanoyl-ACP + H+ + Malonyl-[acyl-carrier protein] => 6-methyl-3-oxo-heptanoyl-ACP + acyl carrier protein + CO2  (cytosol)
   Genes: 563194.3.peg.1475 and 563194.3.peg.558 and 563194.3.peg.562

6. 6-methyl-3-oxo-heptanoyl-ACPNADP+ oxidoreductase (3OAR6M7)
   6-methyl-3-oxo-heptanoyl-ACP + H+ + NADPH <=> 6-methyl-3-hydroxy-heptanoyl-ACP + NADP+  (cytosol)
   Genes: 563194.3.peg.505 or 563194.3.peg.559

7. 6-methyl-3-hydroxy-heptanoyl-ACP hydro-lyase (3HAD6M7)
   6-methyl-3-hydroxy-heptanoyl-ACP => 6-methyl-trans-hept-2-enoyl-ACP + H2O  (cytosol)
   Genes: 563194.3.peg.556 or 563194.3.peg.563

8. 6-methyl-trans-hept-2-enoyl-ACPNAD+ oxidoreductase (A-specific) (EAR6M7x)
   6-methyl-trans-hept-2-enoyl-ACP + H+ + NADH => 6-methyl-heptanoyl-ACP + NAD+  (cytosol)
   Genes: 563194.3.peg.552

9. 6-methyl-heptanoyl-ACPmalonyl-[acyl-carrier-protein] C-acyltransferase (decarboxylating) (3OAS6M7)
   6-methyl-heptanoyl-ACP + H+ + Malonyl-[acyl-carrier protein] => 8-methyl-3-oxo-nonanoyl-ACP + acyl carrier protein + CO2  (cytosol)
   Genes: 563194.3.peg.1475 and 563194.3.peg.558 and 563194.3.peg.562

10. 8-methyl-3-oxo-nonanoyl-ACPNADP+ oxidoreductase (3OAR8M9)
   8-methyl-3-oxo-nonanoyl-ACP + H+ + NADPH <=> 8-methyl-3-hydroxy-nonanoyl-ACP + NADP+  (cytosol)
   Genes: 563194.3.peg.505 or 563194.3.peg.559

11. 8-methyl-3-hydroxy-nonanoyl-ACP hydro-lyase (3HAD8M9)
   8-methyl-3-hydroxy-nonanoyl-ACP => 8-methyl-trans-non-2-enoyl-ACP + H2O  (cytosol)
   Genes: 563194.3.peg.556 or 563194.3.peg.563

12. 8-methyl-trans-non-2-enoyl-ACPNAD+ oxidoreductase (A-specific) (EAR8M9x)
   8-methyl-trans-non-2-enoyl-ACP + H+ + NADH => 8-methyl-nonanoyl-ACP + NAD+  (cytosol)
   Genes: 563194.3.peg.552

13. 8-methyl-nonanoyl-ACPmalonyl-[acyl-carrier-protein] C-acyltransferase (decarboxylating) (3OAS8M9)
   8-methyl-nonanoyl-ACP + H+ + Malonyl-[acyl-carrier protein] => 10-methyl-3-oxo-undecanoyl-ACP + acyl carrier protein + CO2  (cytosol)
   Genes: 563194.3.peg.1475 and 563194.3.peg.558 and 563194.3.peg.562

14. 10-methyl-3-oxo-undecanoyl-ACPNADP+ oxidoreductase (3OAR10M11)
   10-methyl-3-oxo-undecanoyl-ACP + H+ + NADPH <=> 10-methyl-3-hydroxy-undecanoyl-ACP + NADP+  (cytosol)
   Genes: 563194.3.peg.505 or 563194.3.peg.559

15. 10-methyl-3-hydroxy-undecanoyl-ACP hydro-lyase (3HAD10M11)
   10-methyl-3-hydroxy-undecanoyl-ACP => 10-methyl-trans-undec-2-enoyl-ACP + H2O  (cytosol)
   Genes: 563194.3.peg.556 or 563194.3.peg.563

16. 10-methyl-trans-undec-2-enoyl-ACPNAD+ oxidoreductase (A-specific) (EAR10M11x)
   10-methyl-trans-undec-2-enoyl-ACP + H+ + NADH => 10-methyl-undecanoyl-ACP + NAD+  (cytosol)
   Genes: 563194.3.peg.552

17. 10-methyl-undecanoyl-ACPmalonyl-[acyl-carrier-protein] C-acyltransferase (decarboxylating) (3OAS10M11)
   10-methyl-undecanoyl-ACP + H+ + Malonyl-[acyl-carrier protein] => 12-methyl-3-oxo-tridecanoyl-ACP + acyl carrier protein + CO2  (cytosol)
   Genes: 563194.3.peg.1475 and 563194.3.peg.558 and 563194.3.peg.562

18. 12-methyl-3-oxo-tridecanoyl-ACPNADP+ oxidoreductase (3OAR12M13)
   12-methyl-3-oxo-tridecanoyl-ACP + H+ + NADPH <=> 12-methyl-3-hydroxy-tridecanoyl-ACP + NADP+  (cytosol)
   Genes: 563194.3.peg.505 or 563194.3.peg.559

19. 12-methyl-3-hydroxy-tridecanoyl-ACP hydro-lyase (3HAD12M13)
   12-methyl-3-hydroxy-tridecanoyl-ACP => 12-methyl-trans-tridec-2-enoyl-ACP + H2O  (cytosol)
   Genes: 563194.3.peg.556 or 563194.3.peg.563

20. 12-methyl-trans-tridec-2-enoyl-ACPNAD+ oxidoreductase (A-specific) (EAR12M13x)
   12-methyl-trans-tridec-2-enoyl-ACP + H+ + NADH => 12-methyl-tridecanoyl-ACP + NAD+  (cytosol)
   Genes: 563194.3.peg.552

21. 12-methyl-tridecanoyl-ACPmalonyl-[acyl-carrier-protein] C-acyltransferase (decarboxylating) (3OAS12M13)
   12-methyl-tridecanoyl-ACP + H+ + Malonyl-[acyl-carrier protein] => 14-methyl-3-oxo-pentadecanoyl-ACP + acyl carrier protein + CO2  (cytosol)
   Genes: 563194.3.peg.1475 and 563194.3.peg.558 and 563194.3.peg.562

22. 14-methyl-3-oxo-pentadecanoyl-ACPNADP+ oxidoreductase (3OAR14M15)
   14-methyl-3-oxo-pentadecanoyl-ACP + H+ + NADPH <=> 14-methyl-3-hydroxy-pentadecanoyl-ACP + NADP+  (cytosol)
   Genes: 563194.3.peg.505 or 563194.3.peg.559

23. 14-methyl-3-hydroxy-pentadecanoyl-ACP hydro-lyase (3HAD14M15)
   14-methyl-3-hydroxy-pentadecanoyl-ACP => 14-methyl-trans-pentadec-2-enoyl-ACP + H2O  (cytosol)
   Genes: 563194.3.peg.556 or 563194.3.peg.563

24. 14-methyl-trans-pentadec-2-enoyl-ACPNAD+ oxidoreductase (A-specific) (EAR14M15x)
   14-methyl-trans-pentadec-2-enoyl-ACP + H+ + NADH => 14-methyl-pentadecanoyl-ACP + NAD+  (cytosol)
   Genes: 563194.3.peg.552

25. acyl-[acyl-carrier-protein] synthetase  (n-C12:0) (AACPS7), EC 6.2.1.
   acyl carrier protein + ATP + laurate => AMP + Dodecanoyl-ACP (n-C12:0ACP) + Diphosphate  (cytosol)

26. 3-oxoacyl-[acyl-carrier-protein] synthase (n-C14:0) (3OAS140), EC 2.3.1.86
   Dodecanoyl-ACP (n-C12:0ACP) + H+ + Malonyl-[acyl-carrier protein] => 3-Oxotetradecanoyl-[acyl-carrier protein] + acyl carrier protein + CO2  (cytosol)
   Genes: 563194.3.peg.1475 and 563194.3.peg.558 and 563194.3.peg.562

27. 3-oxoacyl-[acyl-carrier-protein] reductase (n-C14:0) (3OAR140), EC 1.1.1.100, 2.3.1.-, 2.3.1.85
   3-Oxotetradecanoyl-[acyl-carrier protein] + H+ + NADPH <=> (R)-3-Hydroxytetradecanoyl-[acyl-carrier protein] + NADP+  (cytosol)
   Genes: 563194.3.peg.505 or 563194.3.peg.559

28. 3-hydroxyacyl-[acyl-carrier-protein] dehydratase (n-C14:0) (3HAD140), EC 2.3.1.-, 2.3.1.85, 2.3.1.86
   (R)-3-Hydroxytetradecanoyl-[acyl-carrier protein] => H2O + trans-Tetradec-2-enoyl-[acyl-carrier protein]  (cytosol)
   Genes: 563194.3.peg.556 or 563194.3.peg.563

29. enoyl-[acyl-carrier-protein] reductase (NADH) (n-C14:0) (EAR140x), EC 2.3.1.-
   H+ + NADH + trans-Tetradec-2-enoyl-[acyl-carrier protein] => Myristoyl-ACP (n-C14:0ACP) + NAD+  (cytosol)
   Genes: 563194.3.peg.552

30. 3-oxoacyl-[acyl-carrier-protein] synthase (n-C16:0) (3OAS160), EC 2.3.1.86
   H+ + Malonyl-[acyl-carrier protein] + Myristoyl-ACP (n-C14:0ACP) => 3-Oxohexadecanoyl-[acyl-carrier protein] + acyl carrier protein + CO2  (cytosol)
   Genes: 563194.3.peg.1475 and 563194.3.peg.558 and 563194.3.peg.562

31. 3-oxoacyl-[acyl-carrier-protein] reductase (n-C16:0) (3OAR160), EC 1.1.1.100, 2.3.1.-, 2.3.1.85
   3-Oxohexadecanoyl-[acyl-carrier protein] + H+ + NADPH <=> R-3-hydroxypalmitoyl-[acyl-carrier protein] + NADP+  (cytosol)
   Genes: 563194.3.peg.505 or 563194.3.peg.559

32. 3-hydroxyacyl-[acyl-carrier-protein] dehydratase (n-C16:0) (3HAD160), EC 2.3.1.-, 2.3.1.85, 2.3.1.86
   R-3-hydroxypalmitoyl-[acyl-carrier protein] => H2O + trans-Hexadec-2-enoyl-[acyl-carrier protein]  (cytosol)
   Genes: 563194.3.peg.556 or 563194.3.peg.563

33. enoyl-[acyl-carrier-protein] reductase (NADH) (n-C16:0) (EAR160x), EC 1.3.1.9
   H+ + NADH + trans-Hexadec-2-enoyl-[acyl-carrier protein] => NAD+ + Palmitoyl-ACP (n-C16:0ACP)  (cytosol)
   Genes: 563194.3.peg.552

34. 3-oxoacyl-[acyl-carrier-protein] synthase (n-C18:0) (3OAS180), EC 2.3.1.41
   H+ + Malonyl-[acyl-carrier protein] + Palmitoyl-ACP (n-C16:0ACP) => 3-Oxooctadecanoyl-[acyl-carrier protein] + acyl carrier protein + CO2  (cytosol)
   Genes: 563194.3.peg.1475 and 563194.3.peg.558 and 563194.3.peg.562

35. 3-oxoacyl-[acyl-carrier-protein] reductase (n-C18:0) (3OAR180), EC 1.1.1.100
   3-Oxooctadecanoyl-[acyl-carrier protein] + H+ + NADPH <=> (R)-3-Hydroxyoctadecanoyl-[acyl-carrier protein] + NADP+  (cytosol)
   Genes: 563194.3.peg.505 or 563194.3.peg.559

36. 3-hydroxyacyl-[acyl-carrier-protein] dehydratase (n-C18:0) (3HAD180), EC 2.3.1.-, 4.2.1.-, 4.2.1.61
   (R)-3-Hydroxyoctadecanoyl-[acyl-carrier protein] => H2O + trans-octadec-2-enoyl-[acyl-carrier protein]  (cytosol)
   Genes: 563194.3.peg.556 or 563194.3.peg.563

37. enoyl-[acyl-carrier-protein] reductase (NADH) (n-C18:0) (EAR180x), EC 1.3.1.9
   H+ + NADH + trans-octadec-2-enoyl-[acyl-carrier protein] => NAD+ + Octadecanoyl-ACP (n-C18:0ACP)  (cytosol)
   Genes: 563194.3.peg.552

38. 3-hydroxy-palmetoyl-ACP synthesis (KAS_HP)
   2 H+ + Malonyl-[acyl-carrier protein] + Myristoyl-ACP (n-C14:0ACP) + NADPH => R-3-hydroxypalmitoyl-[acyl-carrier protein] + acyl carrier protein + CO2 + NADP+  (cytosol)

39. 3-methylbutanoyl-ACPmalonyl-[acyl-carrier-protein] C-acyltransferase (decarboxylating) (3OAS3M4)
   3-methylbutanoyl-ACP,isovaleryl-ACP + H+ + Malonyl-[acyl-carrier protein] => 5-methyl-3-oxo-hexanoyl-ACP + acyl carrier protein + CO2  (cytosol)
   Genes: 563194.3.peg.1475 and 563194.3.peg.558 and 563194.3.peg.562

40. 5-methyl-3-oxo-hexanoyl-ACPNADP+ oxidoreductase (3OAR5M6)
   5-methyl-3-oxo-hexanoyl-ACP + H+ + NADPH <=> 5-methyl-3-hydroxy-hexanoyl-ACP + NADP+  (cytosol)
   Genes: 563194.3.peg.505 or 563194.3.peg.559

41. 5-methyl-3-hydroxy-hexanoyl-ACP hydro-lyase (3HAD5M6)
   5-methyl-3-hydroxy-hexanoyl-ACP => 5-methyl-trans-hex-2-enoyl-ACP + H2O  (cytosol)
   Genes: 563194.3.peg.556 or 563194.3.peg.563

42. 5-methyl-trans-hex-2-enoyl-ACPNAD+ oxidoreductase (A-specific) (EAR5M6x)
   5-methyl-trans-hex-2-enoyl-ACP + H+ + NADH => 5-methyl-hexanoyl-ACP + NAD+  (cytosol)
   Genes: 563194.3.peg.552

43. 5-methyl-hexanoyl-ACPmalonyl-[acyl-carrier-protein] C-acyltransferase (decarboxylating) (3OAS5M6)
   5-methyl-hexanoyl-ACP + H+ + Malonyl-[acyl-carrier protein] => 7-methyl-3-oxo-octanoyl-ACP + acyl carrier protein + CO2  (cytosol)
   Genes: 563194.3.peg.1475 and 563194.3.peg.558 and 563194.3.peg.562

44. 7-methyl-3-oxo-octanoyl-ACPNADP+ oxidoreductase (3OAR7M8)
   7-methyl-3-oxo-octanoyl-ACP + H+ + NADPH <=> 7-methyl-3-hydroxy-octanoyl-ACP + NADP+  (cytosol)
   Genes: 563194.3.peg.505 or 563194.3.peg.559

45. 7-methyl-3-hydroxy-octanoyl-ACP hydro-lyase (3HAD7M8)
   7-methyl-3-hydroxy-octanoyl-ACP => 7-methyl-trans-oct-2-enoyl-ACP + H2O  (cytosol)
   Genes: 563194.3.peg.556 or 563194.3.peg.563

46. 7-methyl-trans-oct-2-enoyl-ACPNAD+ oxidoreductase (A-specific) (EAR7M8x)
   7-methyl-trans-oct-2-enoyl-ACP + H+ + NADH => 7-methyl-octanoyl-ACP + NAD+  (cytosol)
   Genes: 563194.3.peg.552

47. 7-methyl-octanoyl-ACPmalonyl-[acyl-carrier-protein] C-acyltransferase (decarboxylating) (3OAS7M8)
   7-methyl-octanoyl-ACP + H+ + Malonyl-[acyl-carrier protein] => 9-methyl-3-oxo-decanoyl-ACP + acyl carrier protein + CO2  (cytosol)
   Genes: 563194.3.peg.1475 and 563194.3.peg.558 and 563194.3.peg.562

48. 9-methyl-3-oxo-decanoyl-ACPNADP+ oxidoreductase (3OAR9M10)
   9-methyl-3-oxo-decanoyl-ACP + H+ + NADPH <=> 9-methyl-3-hydroxy-decanoyl-ACP + NADP+  (cytosol)
   Genes: 563194.3.peg.505 or 563194.3.peg.559

49. 9-methyl-3-hydroxy-decanoyl-ACP hydro-lyase (3HAD9M10)
   9-methyl-3-hydroxy-decanoyl-ACP => 9-methyl-trans-dec-2-enoyl-ACP + H2O  (cytosol)
   Genes: 563194.3.peg.556 or 563194.3.peg.563

50. 9-methyl-trans-dec-2-enoyl-ACPNAD+ oxidoreductase (A-specific) (EAR9M10x)
   9-methyl-trans-dec-2-enoyl-ACP + H+ + NADH => 9-methyl-decanoyl-ACP + NAD+  (cytosol)
   Genes: 563194.3.peg.552

51. 9-methyl-decanoyl-ACPmalonyl-[acyl-carrier-protein] C-acyltransferase (decarboxylating) (3OAS9M10)
   9-methyl-decanoyl-ACP + H+ + Malonyl-[acyl-carrier protein] => 11-methyl-3-oxo-dodecanoyl-ACP + acyl carrier protein + CO2  (cytosol)
   Genes: 563194.3.peg.1475 and 563194.3.peg.558 and 563194.3.peg.562

52. 11-methyl-3-oxo-dodecanoyl-ACPNADP+ oxidoreductase (3OAR11M12)
   11-methyl-3-oxo-dodecanoyl-ACP + H+ + NADPH <=> 11-methyl-3-hydroxy-dodecanoyl-ACP + NADP+  (cytosol)
   Genes: 563194.3.peg.505 or 563194.3.peg.559

53. 11-methyl-3-hydroxy-dodecanoyl-ACP hydro-lyase (3HAD11M12)
   11-methyl-3-hydroxy-dodecanoyl-ACP => 11-methyl-trans-dodec-2-enoyl-ACP + H2O  (cytosol)
   Genes: 563194.3.peg.556 or 563194.3.peg.563

54. 11-methyl-trans-dodec-2-enoyl-ACPNAD+ oxidoreductase (A-specific) (EAR11M12x)
   11-methyl-trans-dodec-2-enoyl-ACP + H+ + NADH => 11-methyl-dodecanoyl-ACP + NAD+  (cytosol)
   Genes: 563194.3.peg.552

55. 11-methyl-dodecanoyl-ACPmalonyl-[acyl-carrier-protein] C-acyltransferase (decarboxylating) (3OAS11M12)
   11-methyl-dodecanoyl-ACP + H+ + Malonyl-[acyl-carrier protein] => 13-methyl-3-oxo-tetra-decanoyl-ACP + acyl carrier protein + CO2  (cytosol)
   Genes: 563194.3.peg.1475 and 563194.3.peg.558 and 563194.3.peg.562

56. 13-methyl-3-oxo-tetra-decanoyl-ACPNADP+ oxidoreductase (3OAR13M14)
   13-methyl-3-oxo-tetra-decanoyl-ACP + H+ + NADPH <=> 13-methyl-3-hydroxy-tetra-decanoyl-ACP + NADP+  (cytosol)
   Genes: 563194.3.peg.505 or 563194.3.peg.559

57. 13-methyl-3-hydroxy-tetra-decanoyl-ACP hydro-lyase (3HAD13M14)
   13-methyl-3-hydroxy-tetra-decanoyl-ACP => 13-methyl-trans-tetra-dec-2-enoyl-ACP + H2O  (cytosol)
   Genes: 563194.3.peg.556 or 563194.3.peg.563

58. 13-methyl-trans-tetra-dec-2-enoyl-ACPNAD+ oxidoreductase (A-specific) (EAR13M14x)
   13-methyl-trans-tetra-dec-2-enoyl-ACP + H+ + NADH => 13-methyl-tetra-decanoyl-ACP + NAD+  (cytosol)
   Genes: 563194.3.peg.552

59. 13-methyl-tetra-decanoyl-ACPmalonyl-[acyl-carrier-protein] C-acyltransferase (decarboxylating) (3OAS13M14)
   13-methyl-tetra-decanoyl-ACP + H+ + Malonyl-[acyl-carrier protein] => 15-methyl-3-oxo-hexa-decanoyl-ACP + acyl carrier protein + CO2  (cytosol)
   Genes: 563194.3.peg.1475 and 563194.3.peg.558 and 563194.3.peg.562

60. 15-methyl-3-oxo-hexa-decanoyl-ACPNADP+ oxidoreductase (3OAR15M16)
   15-methyl-3-oxo-hexa-decanoyl-ACP + H+ + NADPH <=> 15-methyl-3-hydroxy-hexa-decanoyl-ACP + NADP+  (cytosol)
   Genes: 563194.3.peg.505 or 563194.3.peg.559

61. 15-methyl-3-hydroxy-hexa-decanoyl-ACP hydro-lyase (3HAD15M16)
   15-methyl-3-hydroxy-hexa-decanoyl-ACP => 15-methyl-trans-hexa-dec-2-enoyl-ACP + H2O  (cytosol)
   Genes: 563194.3.peg.556 or 563194.3.peg.563

62. 15-methyl-trans-hexa-dec-2-enoyl-ACPNAD+ oxidoreductase (A-specific) (EAR15M16x)
   15-methyl-trans-hexa-dec-2-enoyl-ACP + H+ + NADH => 15-methyl-hexa-decanoyl-ACP + NAD+  (cytosol)
   Genes: 563194.3.peg.552

63. 4-methyl-3-oxo-hexanoyl-ACPmalonyl-[acyl-carrier-protein] C-acyltransferase (decarboxylating) (3OAS4M3O6)
   2-methylbutanoyl-ACP,2-methylbutyryl-ACP + H+ + Malonyl-[acyl-carrier protein] => 4-methyl-3-oxo-hexanoyl-ACP + acyl carrier protein + CO2  (cytosol)
   Genes: 563194.3.peg.1475 and 563194.3.peg.558 and 563194.3.peg.562

64. 4-methyl-3-oxo-hexanoyl-ACPNADP+ oxidoreductase (3OAR4M6)
   4-methyl-3-oxo-hexanoyl-ACP + H+ + NADPH <=> 4-methyl-3-hydroxy-hexanoyl-ACP + NADP+  (cytosol)
   Genes: 563194.3.peg.505 or 563194.3.peg.559

65. 4-methyl-3-hydroxy-hexanoyl-ACP hydro-lyase (3HAD4M6)
   4-methyl-3-hydroxy-hexanoyl-ACP => 4-methyl-trans-hex-2-enoyl-ACP + H2O  (cytosol)
   Genes: 563194.3.peg.556 or 563194.3.peg.563

66. 4-methyl-trans-hex-2-enoyl-ACPNAD+ oxidoreductase (A-specific) (EAR4M6x)
   4-methyl-trans-hex-2-enoyl-ACP + H+ + NADH => 4-methyl-hexanoyl-ACP + NAD+  (cytosol)
   Genes: 563194.3.peg.552

67. 4-methyl-hexanoyl-ACPmalonyl-[acyl-carrier-protein] C-acyltransferase (decarboxylating) (3OAS4M6)
   4-methyl-hexanoyl-ACP + H+ + Malonyl-[acyl-carrier protein] => 6-methyl-3-oxo-octanoyl-ACP + acyl carrier protein + CO2  (cytosol)
   Genes: 563194.3.peg.1475 and 563194.3.peg.558 and 563194.3.peg.562

68. 6-methyl-3-oxo-octanoyl-ACPNADP+ oxidoreductase (3OAR6M8)
   6-methyl-3-oxo-octanoyl-ACP + H+ + NADPH <=> 6-methyl-3-hydroxy-octanoyl-ACP + NADP+  (cytosol)
   Genes: 563194.3.peg.505 or 563194.3.peg.559

69. 6-methyl-3-hydroxy-octanoyl-ACP hydro-lyase (3HAD6M8)
   6-methyl-3-hydroxy-octanoyl-ACP => 6-methyl-trans-oct-2-enoyl-ACP + H2O  (cytosol)
   Genes: 563194.3.peg.556 or 563194.3.peg.563

70. 6-methyl-trans-oct-2-enoyl-ACPNAD+ oxidoreductase (A-specific) (EAR6M8x)
   6-methyl-trans-oct-2-enoyl-ACP + H+ + NADH => 6-methyl-octanoyl-ACP + NAD+  (cytosol)
   Genes: 563194.3.peg.552

71. 6-methyl-octanoyl-ACPmalonyl-[acyl-carrier-protein] C-acyltransferase (decarboxylating) (3OAS6M8)
   6-methyl-octanoyl-ACP + H+ + Malonyl-[acyl-carrier protein] => 8-methyl-3-oxo-decanoyl-ACP + acyl carrier protein + CO2  (cytosol)
   Genes: 563194.3.peg.1475 and 563194.3.peg.558 and 563194.3.peg.562

72. 8-methyl-3-oxo-decanoyl-ACPNADP+ oxidoreductase (3OAR8M10)
   8-methyl-3-oxo-decanoyl-ACP + H+ + NADPH <=> 8-methyl-3-hydroxy-decanoyl-ACP + NADP+  (cytosol)
   Genes: 563194.3.peg.505 or 563194.3.peg.559

73. 8-methyl-3-hydroxy-decanoyl-ACP hydro-lyase (3HAD8M10)
   8-methyl-3-hydroxy-decanoyl-ACP => 8-methyl-trans-dec-2-enoyl-ACP + H2O  (cytosol)
   Genes: 563194.3.peg.556 or 563194.3.peg.563

74. 8-methyl-trans-dec-2-enoyl-ACPNAD+ oxidoreductase (A-specific) (EAR8M10x)
   8-methyl-trans-dec-2-enoyl-ACP + H+ + NADH => 8-methyl-decanoyl-ACP + NAD+  (cytosol)
   Genes: 563194.3.peg.552

75. 8-methyl-decanoyl-ACPmalonyl-[acyl-carrier-protein] C-acyltransferase (decarboxylating) (3OAS8M10)
   8-methyl-decanoyl-ACP + H+ + Malonyl-[acyl-carrier protein] => 10-methyl-3-oxo-dodecanoyl-ACP + acyl carrier protein + CO2  (cytosol)
   Genes: 563194.3.peg.1475 and 563194.3.peg.558 and 563194.3.peg.562

76. 10-methyl-3-oxo-dodecanoyl-ACPNADP+ oxidoreductase (3OAR10M12)
   10-methyl-3-oxo-dodecanoyl-ACP + H+ + NADPH <=> 10-methyl-3-hydroxy-dodecanoyl-ACP + NADP+  (cytosol)
   Genes: 563194.3.peg.505 or 563194.3.peg.559

77. 10-methyl-3-hydroxy-dodecanoyl-ACP hydro-lyase (3HAD10M12)
   10-methyl-3-hydroxy-dodecanoyl-ACP => 10-methyl-trans-dodec-2-enoyl-ACP + H2O  (cytosol)
   Genes: 563194.3.peg.556 or 563194.3.peg.563

78. 10-methyl-trans-dodec-2-enoyl-ACPNAD+ oxidoreductase (A-specific) (EAR10M12x)
   10-methyl-trans-dodec-2-enoyl-ACP + H+ + NADH => 10-methyl-dodecanoyl-ACP + NAD+  (cytosol)
   Genes: 563194.3.peg.552

79. 10-methyl-dodecanoyl-ACPmalonyl-[acyl-carrier-protein] C-acyltransferase (decarboxylating) (3OAS10M12)
   10-methyl-dodecanoyl-ACP + H+ + Malonyl-[acyl-carrier protein] => 12-methyl-3-oxo-tetra-decanoyl-ACP + acyl carrier protein + CO2  (cytosol)
   Genes: 563194.3.peg.1475 and 563194.3.peg.558 and 563194.3.peg.562

80. 12-methyl-3-oxo-tetra-decanoyl-ACPNADP+ oxidoreductase (3OAR12M14)
   12-methyl-3-oxo-tetra-decanoyl-ACP + H+ + NADPH <=> 12-methyl-3-hydroxy-tetra-decanoyl-ACP + NADP+  (cytosol)
   Genes: 563194.3.peg.505 or 563194.3.peg.559

81. 12-methyl-3-hydroxy-tetra-decanoyl-ACP hydro-lyase (3HAD12M14)
   12-methyl-3-hydroxy-tetra-decanoyl-ACP => 12-methyl-trans-tetra-dec-2-enoyl-ACP + H2O  (cytosol)
   Genes: 563194.3.peg.556 or 563194.3.peg.563

82. 12-methyl-trans-tetra-dec-2-enoyl-ACPNAD+ oxidoreductase (A-specific) (EAR12M14x)
   12-methyl-trans-tetra-dec-2-enoyl-ACP + H+ + NADH => 12-methyl-tetra-decanoyl-ACP + NAD+  (cytosol)
   Genes: 563194.3.peg.552

83. 12-methyl-tetra-decanoyl-ACPmalonyl-[acyl-carrier-protein] C-acyltransferase (decarboxylating) (3OAS12M14)
   12-methyl-tetra-decanoyl-ACP + H+ + Malonyl-[acyl-carrier protein] => 14-methyl-3-oxo-hexa-decanoyl-ACP + acyl carrier protein + CO2  (cytosol)
   Genes: 563194.3.peg.1475 and 563194.3.peg.558 and 563194.3.peg.562

84. 14-methyl-3-oxo-hexa-decanoyl-ACPNADP+ oxidoreductase (3OAR14M16)
   14-methyl-3-oxo-hexa-decanoyl-ACP + H+ + NADPH <=> 14-methyl-3-hydroxy-hexa-decanoyl-ACP + NADP+  (cytosol)
   Genes: 563194.3.peg.505 or 563194.3.peg.559

85. 14-methyl-3-hydroxy-hexa-decanoyl-ACP hydro-lyase (3HAD14M16)
   14-methyl-3-hydroxy-hexa-decanoyl-ACP => 14-methyl-trans-hexa-dec-2-enoyl-ACP + H2O  (cytosol)
   Genes: 563194.3.peg.556 or 563194.3.peg.563

86. 14-methyl-trans-hexa-dec-2-enoyl-ACPNAD+ oxidoreductase (A-specific) (EAR14M16x)
   14-methyl-trans-hexa-dec-2-enoyl-ACP + H+ + NADH => 14-methyl-hexa-decanoyl-ACP + NAD+  (cytosol)
   Genes: 563194.3.peg.552

87. beta-ketoacyl-ACP synthase (KAS14), EC 2.3.1.-, 2.3.1.179, 2.3.1.180
   Acetyl-ACP + H+ + Malonyl-[acyl-carrier protein] => acyl carrier protein + Acetoacetyl-ACP + CO2  (cytosol)
   Genes: 563194.3.peg.1475 and 563194.3.peg.558 and 563194.3.peg.562

88. 3-oxoacyl-[acyl-carrier-protein] reductase (n-C4:0) (3OAR40), EC 1.1.1.100
   Acetoacetyl-ACP + H+ + NADPH <=> (3R)-3-Hydroxyacyl-[acyl-carrier protein] + NADP+  (cytosol)
   Genes: 563194.3.peg.505 or 563194.3.peg.559

89. 3-hydroxyacyl-[acyl-carrier-protein] dehydratase (n-C4:0) (3HAD40), EC 4.2.1.58
   (3R)-3-Hydroxyacyl-[acyl-carrier protein] => But-2-enoyl-[acyl-carrier protein] + H2O  (cytosol)
   Genes: 563194.3.peg.556 or 563194.3.peg.563

90. enoyl-[acyl-carrier-protein] reductase (NADH) (n-C4:0) (EAR40x), EC 2.3.1.-
   But-2-enoyl-[acyl-carrier protein] + H+ + NADH => Butyryl-ACP (n-C4:0ACP) + NAD+  (cytosol)
   Genes: 563194.3.peg.552

91. 3-oxoacyl-[acyl-carrier-protein] synthase (n-C6:0) (3OAS60), EC 2.3.1.86
   Butyryl-ACP (n-C4:0ACP) + H+ + Malonyl-[acyl-carrier protein] => 3-Oxohexanoyl-[acyl-carrier protein] + acyl carrier protein + CO2  (cytosol)
   Genes: 563194.3.peg.1475 and 563194.3.peg.558 and 563194.3.peg.562

92. 3-oxoacyl-[acyl-carrier-protein] reductase (n-C6:0) (3OAR60), EC 1.1.1.100, 2.3.1.-, 2.3.1.85
   3-Oxohexanoyl-[acyl-carrier protein] + H+ + NADPH <=> (R)-3-Hydroxyhexanoyl-[acyl-carrier protein] + NADP+  (cytosol)
   Genes: 563194.3.peg.505 or 563194.3.peg.559

93. 3-hydroxyacyl-[acyl-carrier-protein] dehydratase (n-C6:0) (3HAD60), EC 2.3.1.-, 2.3.1.85, 2.3.1.86
   (R)-3-Hydroxyhexanoyl-[acyl-carrier protein] => H2O + trans-Hex-2-enoyl-[acyl-carrier protein]  (cytosol)
   Genes: 563194.3.peg.556 or 563194.3.peg.563

94. enoyl-[acyl-carrier-protein] reductase (NADH) (n-C6:0) (EAR60x), EC 2.3.1.-
   H+ + NADH + trans-Hex-2-enoyl-[acyl-carrier protein] => Hexanoyl-ACP (n-C6:0ACP) + NAD+  (cytosol)
   Genes: 563194.3.peg.552

95. 3-oxoacyl-[acyl-carrier-protein] synthase (n-C8:0) (3OAS80), EC 2.3.1.86
   H+ + Hexanoyl-ACP (n-C6:0ACP) + Malonyl-[acyl-carrier protein] => 3-Oxooctanoyl-[acyl-carrier protein] + acyl carrier protein + CO2  (cytosol)
   Genes: 563194.3.peg.1475 and 563194.3.peg.558 and 563194.3.peg.562

96. 3-oxoacyl-[acyl-carrier-protein] reductase (n-C8:0) (3OAR80), EC 1.1.1.100, 2.3.1.-, 2.3.1.85
   3-Oxooctanoyl-[acyl-carrier protein] + H+ + NADPH <=> (R)-3-Hydroxyoctanoyl-[acyl-carrier protein] + NADP+  (cytosol)
   Genes: 563194.3.peg.505 or 563194.3.peg.559

97. 3-hydroxyacyl-[acyl-carrier-protein] dehydratase (n-C8:0) (3HAD80), EC 2.3.1.-, 2.3.1.85, 2.3.1.86
   (R)-3-Hydroxyoctanoyl-[acyl-carrier protein] => H2O + trans-Oct-2-enoyl-[acyl-carrier protein]  (cytosol)
   Genes: 563194.3.peg.556 or 563194.3.peg.563

98. enoyl-[acyl-carrier-protein] reductase (NADH) (n-C8:0) (EAR80x), EC 2.3.1.-
   H+ + NADH + trans-Oct-2-enoyl-[acyl-carrier protein] => NAD+ + Octanoyl-ACP (n-C8:0ACP)  (cytosol)
   Genes: 563194.3.peg.552

99. 3-oxoacyl-[acyl-carrier-protein] synthase (n-C10:0) (3OAS100), EC 2.3.1.86
   H+ + Malonyl-[acyl-carrier protein] + Octanoyl-ACP (n-C8:0ACP) => 3-Oxodecanoyl-[acyl-carrier protein] + acyl carrier protein + CO2  (cytosol)
   Genes: 563194.3.peg.1475 and 563194.3.peg.558 and 563194.3.peg.562

100. 3-oxoacyl-[acyl-carrier-protein] reductase (n-C10:0) (3OAR100), EC 1.1.1.100, 2.3.1.-, 2.3.1.85
   3-Oxodecanoyl-[acyl-carrier protein] + H+ + NADPH <=> (R)-3-Hydroxydecanoyl-[acyl-carrier protein] + NADP+  (cytosol)
   Genes: 563194.3.peg.505 or 563194.3.peg.559

101. 3-hydroxyacyl-[acyl-carrier-protein] dehydratase (n-C10:0) (3HAD100), EC 2.3.1.-, 2.3.1.85, 2.3.1.86
   (R)-3-Hydroxydecanoyl-[acyl-carrier protein] => H2O + trans-Dec-2-enoyl-[acyl-carrier protein]  (cytosol)
   Genes: 563194.3.peg.556 or 563194.3.peg.563

102. enoyl-[acyl-carrier-protein] reductase (NADH) (n-C10:0) (EAR100x), EC 2.3.1.-
   H+ + NADH + trans-Dec-2-enoyl-[acyl-carrier protein] => Decanoyl-ACP (n-C10:0ACP) + NAD+  (cytosol)
   Genes: 563194.3.peg.552

103. 3-oxoacyl-[acyl-carrier-protein] synthase (n-C12:0) (3OAS120), EC 2.3.1.86
   Decanoyl-ACP (n-C10:0ACP) + H+ + Malonyl-[acyl-carrier protein] => 3-Oxododecanoyl-[acyl-carrier protein] + acyl carrier protein + CO2  (cytosol)
   Genes: 563194.3.peg.1475 and 563194.3.peg.558 and 563194.3.peg.562

104. 3-oxoacyl-[acyl-carrier-protein] reductase (n-C12:0) (3OAR120), EC 1.1.1.100, 2.3.1.-, 2.3.1.85
   3-Oxododecanoyl-[acyl-carrier protein] + H+ + NADPH <=> (R)-3-Hydroxydodecanoyl-[acyl-carrier protein] + NADP+  (cytosol)
   Genes: 563194.3.peg.505 or 563194.3.peg.559

105. 3-hydroxyacyl-[acyl-carrier-protein] dehydratase (n-C12:0) (3HAD120), EC 2.3.1.-, 2.3.1.85, 2.3.1.86
   (R)-3-Hydroxydodecanoyl-[acyl-carrier protein] => H2O + trans-Dodec-2-enoyl-[acyl-carrier protein]  (cytosol)
   Genes: 563194.3.peg.556 or 563194.3.peg.563

106. enoyl-[acyl-carrier-protein] reductase (NADH) (n-C12:0) (EAR120x), EC 2.3.1.-
   H+ + NADH + trans-Dodec-2-enoyl-[acyl-carrier protein] => Dodecanoyl-ACP (n-C12:0ACP) + NAD+  (cytosol)
   Genes: 563194.3.peg.552